Pentose phosphate pathway in Lacticaseibacillus casei
Subsystem of Lactobacillus casei A2-362 (Tjmoutinho/Lactobacillus), a genome-scale metabolic model of Lacticaseibacillus casei. It holds 18 reactions and 27 genes.
The model file names no subsystems; reactions are grouped by the subsystem or pathway that their identifiers have in BiGG, VMH, KEGG or MetaCyc, so a group may be only a fragment of its pathway.

1. beta-D-Glucose:NAD+ 1-oxoreductase, EC 1.1.1.118, 1.1.1.47
   NAD + beta-D-Glucose ⇌ NADH + H+ + Gluconolactone  (cytosol)
   Genes: 1051653_._4_._peg_._3233 or 1051653_._4_._peg_._3233

2. beta-D-Glucose:NADP+ 1-oxoreductase, EC 1.1.1.119, 1.1.1.47
   NADP + beta-D-Glucose ⇌ NADPH + H+ + Gluconolactone  (cytosol)
   Genes: 1051653_._4_._peg_._3233 or 1051653_._4_._peg_._3233

3. ATP:D-ribose 5-phosphotransferase, EC 2.7.1.15
   ATP + D-Ribose ⇌ ADP + H+ + ribose-5-phosphate  (cytosol)
   Genes: 1051653_._4_._peg_._629

4. ATP:D-ribose-5-phosphate diphosphotransferase, EC 2.7.6.1
   ATP + ribose-5-phosphate ⇌ AMP + H+ + PRPP  (cytosol)
   Genes: 1051653_._4_._peg_._1258 or 1051653_._4_._peg_._924

5. D-Ribose 1,5-phosphomutase, EC 5.4.2.2, 5.4.2.7
   Ribose 1-phosphate ⇌ ribose-5-phosphate  (cytosol)
   Genes: 1051653_._4_._peg_._2171 or 1051653_._4_._peg_._1582

6. ATP:2-dehydro-3-deoxy-D-gluconate 6-phosphotransferase, EC 2.7.1.178, 2.7.1.45
   ATP + 2-keto-3-deoxygluconate ⇌ ADP + H+ + 2-Keto-3-deoxy-6-phosphogluconate  (cytosol)
   Genes: 1051653_._4_._peg_._620 or 1051653_._4_._peg_._98

7. 2-dehydro-3-deoxy-D-gluconate-6-phosphate D-glyceraldehyde-3-phosphate-lyase, EC 4.1.2.-, 4.1.2.14
   2-Keto-3-deoxy-6-phosphogluconate ⇌ Pyruvate + Glyceraldehyde3-phosphate  (cytosol)
   Genes: (1051653_._4_._peg_._1997 or 1051653_._4_._peg_._1998 or 1051653_._4_._peg_._2630 or 1051653_._4_._peg_._2980 or 1051653_._4_._peg_._790) and (1051653_._4_._peg_._2630 or 1051653_._4_._peg_._2980 or 1051653_._4_._peg_._790)

8. sedoheptulose-7-phosphate:D-glyceraldehyde-3-phosphate glyceronetransferase, EC 2.2.1.2
   Glyceraldehyde3-phosphate + Sedoheptulose7-phosphate ⇌ D-fructose-6-phosphate + D-Erythrose4-phosphate  (cytosol)
   Genes: 1051653_._4_._peg_._2461

9. 2-deoxy-D-ribose-5-phosphate acetaldehyde-lyase (D-glyceraldehyde-3-phosphate-forming), EC 4.1.2.4
   deoxyribose-5-phosphate ⇌ Acetaldehyde + Glyceraldehyde3-phosphate  (cytosol)
   Genes: 1051653_._4_._peg_._1522 or 1051653_._4_._peg_._2170

10. ATP:(R)-glycerate 2-phosphotransferase, EC 2.7.1.-, 2.7.1.165, 2.7.1.31
   ATP + Glycerate ⇌ ADP + H+ + 2-Phospho-D-glycerate  (cytosol)
   Genes: 1051653_._4_._peg_._21

11. 2-Deoxy-D-ribose 1-phosphate 1,5-phosphomutase, EC 5.4.2.7
   deoxyribose-1-phosphate ⇌ deoxyribose-5-phosphate  (cytosol)
   Genes: 1051653_._4_._peg_._2171

12. Deoxyribokinase, EC 2.7.1.15
   ADP + H+ + deoxyribose-5-phosphate ⇌ ATP + Thyminose  (cytosol)
   Genes: 1051653_._4_._peg_._629

13. ATP:D-Gluconate 6-phosphotransferase, EC 2.7.1.12
   ATP + GLCN ⇌ ADP + H+ + 6-Phospho-D-gluconate  (cytosol)
   Genes: 1051653_._4_._peg_._2862 or 1051653_._4_._peg_._2862

14. 6-Phospho-D-gluconate:NADP+ 2-oxidoreductase (decarboxylating), EC 1.1.1.351, 1.1.1.44
   NADP + 6-Phospho-D-gluconate → NADPH + CO2 + D-Ribulose5-phosphate  (cytosol)
   Genes: 1051653_._4_._peg_._2017 or 1051653_._4_._peg_._2861 or 1051653_._4_._peg_._3122

15. D-Ribulose-5-phosphate 3-epimerase, EC 5.1.3.1
   D-Ribulose5-phosphate ⇌ D-Xylulose5-phosphate  (cytosol)
   Genes: 1051653_._4_._peg_._3054 or 1051653_._4_._peg_._1209

16. D-Xylulose 5-phosphate D-glyceraldehyde-3-phosphate-lyase (adding phosphate; acetyl-phosphate-forming), EC 4.1.2.22, 4.1.2.9
   Phosphate + D-Xylulose5-phosphate → H2O + Glyceraldehyde3-phosphate + Acetylphosphate  (cytosol)
   Genes: 1051653_._4_._peg_._1402 or 1051653_._4_._peg_._2796

17. beta-D-Glucose-6-phosphate:NADP+ 1-oxoreductase, EC 1.1.1.49
   NADP + beta-D-Glucose 6-phosphate ⇌ NADPH + H+ + 6-phospho-D-glucono-1-5-lactone  (cytosol)
   Genes: 1051653_._4_._peg_._183

18. 6-Phospho-D-glucono-1,5-lactone lactonohydrolase, EC 3.1.1.31
   H2O + 6-phospho-D-glucono-1-5-lactone → H+ + 6-Phospho-D-gluconate  (cytosol)
   Genes: 1051653_._4_._peg_._3403